One subsystem of GCF_964063155.1_Pediococcus_parvulus_IOEB-9646_protein_gapfilled_noO2_appliedMedium (Shinzen31/content), a genome-scale metabolic model of an organism or community that the file does not name: 3 reactions and 5 genes.
The model file names no subsystems; reactions are grouped by the subsystem or pathway that their identifiers have in BiGG, VMH, KEGG or MetaCyc, so a group may be only a fragment of its pathway.

1. ATP:glycerol 3-phosphotransferase, EC 2.7.1.30
   Glycerol + ATP -> ADP + H+ + Glycerol-3-phosphate  (cytosol)
   Genes: WP_068808241.1

2. ATP:1,2-diacylglycerol 3-phosphotransferase, EC 2.7.1.107
   ATP + 1,2-Diacyl-sn-glycerol <-> ADP + H+ + 1,2-diacyl-sn-glycerol 3-phosphate  (cytosol)
   Rhea 10275; MetaNetX MNXR107399

3. Glycerol:NAD+ oxidoreductase, EC 1.1.1.-, 1.1.1.1, 1.1.1.21
   NAD + Glycerol <-> NADH + H+ + D-Glyceraldehyde  (cytosol)
   Genes: WP_367365981.1 or WP_260274887.1 or WP_367365770.1 or WP_367366009.1

Subsystem: Glycerolipid metabolism